Glutathione metabolism in Escherichia coli 99 0741
Subsystem of AGORA2 Escherichia coli 99 0741, a genome-scale metabolic model of Escherichia coli 99 0741, version 2.01. It holds 11 reactions and 24 genes.

1. Alanyl Aminopeptidase (Cys-Gly) (AMPTASECG), EC 3.4.11.1, 3.4.11.2, 3.4.11.23, 3.4.13.-, 3.4.13.18
   L-cysteinylglycine + H2O → L-cysteine + Glycine  (cytosol)
   Genes: (WP_001018194.1 or EC970259_RS01825) or EC970259_RS20005 or EC970259_RS12470 or EC970259_RS17930 or EC970259_RS02285 or EC970259_RS17410 or (WP_000133579.1 or EC970259_RS13125) or (EC970259_RS17410 or EC970259_RS20280)

2. Gamma-Glutamylcysteine Synthetase (GLUCYS), EC 6.3.2.2
   ATP + L-cysteine + L-glutamate → ADP + gamma-L-Glutamyl-L-cysteine + H+ + phosphate  (cytosol)
   Genes: WP_000611800.1 or WP_001130644.1 or EC970259_RS07540

3. Glutathione Synthetase (GTHS), EC 6.3.2.3
   ATP + gamma-L-Glutamyl-L-cysteine + Glycine → ADP + Reduced glutathione + H+ + phosphate  (cytosol)
   Genes: EC970259_RS14130 or WP_000593273.1

4. Glutathione: 15-HPETE oxidoreductase (GOR)
   15(S)-HPETE(1-) + 2 Reduced glutathione ⇌ Oxidized glutathione + H2O + (15S)-15-Hydroxy-5,8,11-cis-13-trans-eicosatetraenoate  (cytosol)
   Genes: WP_001154187.1 or EC970259_RS04260

5. glutathione disulfide reductase (GTHRD), EC 1.8.1.7
   2 Reduced glutathione + NADP+ ⇌ Oxidized glutathione + H+ + NADPH  (cytosol)
   Genes: WP_000160808.1 or EC970259_RS09860

6. Glutathione Peroxidase (GTHP), EC 1.11.1.9
   2 Reduced glutathione + Hydrogen peroxide → Oxidized glutathione + 2 H2O  (cytosol)
   Genes: (EC970259_RS04260 or WP_001154187.1) or (EC970259_RS04260 or WP_001154187.1)

7. 5-Oxoproline Amidohydrolase (ATP-Hydrolysing) (Ir) (OPAHir), EC 3.5.2.9
   5-oxoprolinate + ATP + 2 H2O → ADP + L-glutamate + H+ + phosphate  (cytosol)
   Genes: WP_000105566.1 or EC970259_RS14085

8. (5-Glutamyl)-peptide:amino-acid 5-glutamyltransferase (5GLUP5T1), EC 2.3.2.2
   L-3-Cyanoalanine + L-glutamate + H+ ⇌ gamma-Glutamyl-beta-cyanoalanine + H2O  (cytosol)
   Genes: EC970259_RS09610 or WP_000595084.1

9. (5-Glutamyl)-peptide:amino-acid 5-glutamyltransferase (5GLUP5T2), EC 2.3.2.2
   L-3-Cyanoalanine + L-glutamate + 2 H+ → gamma-Glutamyl-3-aminopropiononitrile + CO2 + H2O  (cytosol)
   Genes: EC970259_RS09610 or WP_000595084.1

10. Gamma-glutamyltransferase (GGTA), EC 2.3.2.2
   L-cysteinylglycine + L-glutamate → Reduced glutathione + H2O  (cytosol)
   Genes: WP_000595084.1 or EC970259_RS09610

11. trypanothione:hydroperoxide oxidoreductase (TPTHOR)
   N1,N8-Bis(glutathionyl)spermidine + Hydroperoxide ⇌ H2O + ROH + Trypanothione disulfide  (cytosol)
   Genes: WP_001068682.1

Genes: EC970259_RS09610, WP_000595084.1, WP_001018194.1, EC970259_RS01825, EC970259_RS20005, EC970259_RS12470, EC970259_RS17930, EC970259_RS02285, EC970259_RS17410, WP_000133579.1, EC970259_RS13125, EC970259_RS20280, WP_000611800.1, WP_001130644.1, EC970259_RS07540, WP_001154187.1, EC970259_RS04260, WP_000160808.1, EC970259_RS09860, EC970259_RS14130, WP_000593273.1, WP_000105566.1, EC970259_RS14085, WP_001068682.1